A KEGG organism pathway
Organism: Gluconobacter oxydans DSM 3504 (Prokaryotes > Bacteria > Alphaproteobacteria > Gluconobacter)
Derived from the reference map by orthology, which does not show that the pathway is active here.

[Genes]
nth (GLS_c13600): endonuclease 3 [K10773; EC 3.2.2.-, 4.2.99.18]
mutY (GLS_c11530): A/G-specific adenine glycosylase MutY [K03575; EC 3.2.2.31]
mutM (GLS_c25340): formamidopyrimidine-DNA glycosylase MutM [K10563; EC 3.2.2.23, 4.2.99.18]
GLS_c10390: putative DNA-3-methyladenine glycosylase [K01247; EC 3.2.2.21]
GLS_c19230: hypothetical protein [K21929; EC 3.2.2.27]
GLS_c08700: uracil-DNA glycosylase [K21929; EC 3.2.2.27]
GLS_c01390: uracil-DNA glycosylase-like protein [K21929; EC 3.2.2.27]
GLS_c16890: putative uracil-DNA glycosylase-like protein [K21929; EC 3.2.2.27]
xthA1 (GLS_c18700): exodeoxyribonuclease 3 [K01142; EC 3.1.11.2]
xthA2 (GLS_c24150): exodeoxyribonuclease 3 [K01142; EC 3.1.11.2]
polA (GLS_c18400): DNA polymerase I [K02335; EC 2.7.7.7]
recJ (GLS_c16440): single-stranded-DNA-specific exonuclease RecJ [K07462; EC 3.1.-.-]
ligA (GLS_c01940): NAD-dependent DNA ligase LigA [K01972; EC 6.5.1.2]

Name of this pathway: Base excision repair - Gluconobacter oxydans DSM 3504
KEGG pathway goy03410
Class: Genetic Information Processing > Replication and repair
